D-Glutamine and D-glutamate metabolism in Fusobacterium nucleatum subsp. nucleatum
Subsystem of 76856.6 (emmamglass/PATHGENN), a genome-scale metabolic model of Fusobacterium nucleatum subsp. nucleatum. It holds 4 reactions and 4 genes.
The model file names no subsystems; reactions are grouped by the subsystem or pathway that their identifiers have in BiGG, VMH, KEGG or MetaCyc, so a group may be only a fragment of its pathway.
Identifiers like fnu:FN1161 are KEGG genes, often of other species, which seem to stand in for this genome's matching genes.

- L-Glutamate ⇌ D-Glutamate in the cytosol. Glutamate Racemase (EC 5.1.1.3), encoded by fnu:FN1161.
- UDP-N-acetylmuramoyl-L-alanine + D-Glutamate + ATP → UDP-N-acetylmuramoyl-L-alanyl-D-glutamate + ADP + Phosphate + H+ in the cytosol. UDP-N-acetylmuramoyl-L-alanine:D-glutamate ligase(ADP-forming) (EC 6.3.2.9), encoded by fnu:FN1458.
- ATP + L-Alanine + UDP-MurNAc → ADP + Phosphate + H+ + UDP-N-acetylmuramoyl-L-alanine in the cytosol. UDP-N-acetylmuramate:L-alanine ligase (ADP-forming) (EC 6.3.2.8), encoded by fnu:FN1456.
- D-Glutamine + H2O → NH3 + D-Glutamate in the cytosol. D-Glutamine amidohydrolase (EC 3.5.1.2, 3.5.1.35, 3.5.1.38), encoded by fnu:FN1397.

Genes: fnu:FN1458, fnu:FN1161, fnu:FN1456, fnu:FN1397